Glutathione metabolism in Haemophilus haemolyticus M21639
Subsystem of AGORA2 Haemophilus haemolyticus M21639, a genome-scale metabolic model of Haemophilus haemolyticus M21639, version 2.01. It holds 5 reactions and 10 genes.
Reactions are grouped by the subsystem they have in other AGORA2 strains.

- L-cysteinylglycine + H2O => L-cysteine + Glycine in the cytoplasm. Alanyl Aminopeptidase (Cys-Gly) (EC 3.4.11.1, 3.4.11.2, 3.4.11.23, 3.4.13.-, 3.4.13.18), encoded by GGE_RS02745 or GGE_RS02850 or GGE_RS08315 or GGE_RS02300 or GGE_RS00950.
- ATP + L-cysteine + L-glutamate => ADP + gamma-L-Glutamyl-L-cysteine + H+ + phosphate in the cytoplasm. Gamma-Glutamylcysteine Synthetase (EC 6.3.2.2), encoded by GGE_RS11010 or GGE_RS00545.
- ATP + gamma-L-Glutamyl-L-cysteine + Glycine => ADP + Reduced glutathione + H+ + phosphate in the cytoplasm. Glutathione Synthetase (EC 6.3.2.3), encoded by GGE_RS00545 or GGE_RS11010.
- 2 Reduced glutathione + NADP+ <=> Oxidized glutathione + H+ + NADPH in the cytoplasm. glutathione disulfide reductase (EC 1.8.1.7), encoded by GGE_RS01960.
- N1,N8-Bis(glutathionyl)spermidine + Hydroperoxide <=> H2O + ROH + Trypanothione disulfide in the cytoplasm. trypanothione:hydroperoxide oxidoreductase, encoded by WP_005642729.1 or WP_005640782.1.

Genes: GGE_RS02745, GGE_RS02850, GGE_RS08315, GGE_RS02300, GGE_RS00950, GGE_RS11010, GGE_RS00545, GGE_RS01960, WP_005642729.1, WP_005640782.1